Pathway: Amino sugar and nucleotide sugar metabolism - Enterobacter sp. HK169
KEGG pathway enhk00520
Organism: Enterobacter sp. HK169 (Prokaryotes > Bacteria > Enterobacteria > Enterobacter)
Derived from the reference map by orthology, which does not show that the pathway is active here.
Only part of this genome's gene assignments is listed here.
Class: Metabolism > Glycan biosynthesis and metabolism

[UDP-MurNAc biosynthesis, Fru-6P => UDP-MurNAc (module M00995, complete in this genome)]
1. D-Fructose 6-phosphate => D-Glucosamine 6-phosphate. L-Glutamine + D-Fructose 6-phosphate <=> L-Glutamate + D-Glucosamine 6-phosphate (R00768, EC 2.6.1.16). Catalysed by glutamine---fructose-6-phosphate transaminase (isomerizing): glmS (EnteroDNA1_02763).
2. D-Glucosamine 6-phosphate <=> alpha-D-Glucosamine 1-phosphate. Reaction R02060.
3. alpha-D-Glucosamine 1-phosphate => N-Acetyl-alpha-D-glucosamine 1-phosphate. Acetyl-CoA + alpha-D-Glucosamine 1-phosphate <=> CoA + N-Acetyl-alpha-D-glucosamine 1-phosphate (R05332, EC 2.3.1.157). Catalysed by bifunctional UDP-N-acetylglucosamine pyrophosphorylase / glucosamine-1-phosphate N-acetyltransferase: glmU (EnteroDNA1_02762).
4. N-Acetyl-alpha-D-glucosamine 1-phosphate => UDP-N-acetyl-alpha-D-glucosamine. UTP + N-Acetyl-alpha-D-glucosamine 1-phosphate <=> Diphosphate + UDP-N-acetyl-alpha-D-glucosamine (R00416, EC 2.7.7.23). Catalysed by bifunctional UDP-N-acetylglucosamine pyrophosphorylase / glucosamine-1-phosphate N-acetyltransferase: glmU.
5. UDP-N-acetyl-alpha-D-glucosamine => UDP-N-acetyl-3-(1-carboxyvinyl)-D-glucosamine. Phosphoenolpyruvate + UDP-N-acetyl-alpha-D-glucosamine <=> UDP-N-acetyl-3-(1-carboxyvinyl)-D-glucosamine + Orthophosphate (R00660, EC 2.5.1.7). Catalysed by UDP-N-acetylglucosamine 1-carboxyvinyltransferase: murA (EnteroDNA1_02269).
6. UDP-N-acetyl-3-(1-carboxyvinyl)-D-glucosamine => UDP-N-acetylmuramate. Reaction R03191 or R03192.

[UDP-Glc biosynthesis, Glc => UDP-Glc (module M00549, complete in this genome)]
1. alpha-D-Glucose => alpha-D-Glucose 6-phosphate. ATP + alpha-D-Glucose <=> ADP + alpha-D-Glucose 6-phosphate (R01786, EC 2.7.1.2). Catalysed by glucokinase: glk (EnteroDNA1_01538).
2. alpha-D-Glucose 6-phosphate <=> D-Glucose 1-phosphate. D-Glucose 1-phosphate <=> alpha-D-Glucose 6-phosphate (R00959, EC 5.4.2.2). Catalysed by phosphoglucomutase: pgm (EnteroDNA1_03995).
3. D-Glucose 1-phosphate <=> UDP-glucose. Reaction R00289.

[GDP-Man biosynthesis, Fru-6P => GDP-Man (module M01000, complete in this genome)]
1. D-Fructose 6-phosphate <=> D-Mannose 6-phosphate. Reaction R00772.
2. D-Mannose 6-phosphate <=> D-Mannose 1-phosphate (R01818, EC 5.4.2.8). Catalysed by phosphomannomutase: algC (EnteroDNA1_01302).
3. D-Mannose 1-phosphate <=> GDP-mannose. GTP + D-Mannose 1-phosphate <=> Diphosphate + GDP-mannose (R00885, EC 2.7.7.13). Catalysed by mannose-1-phosphate guanylyltransferase: manC1 (EnteroDNA1_01303).

[Further reactions]
* 1,6-Anhydro-N-acetyl-beta-muramate => N-Acetylmuramic acid 6-phosphate. ATP + 1,6-Anhydro-N-acetyl-beta-muramate + H2O <=> ADP + N-Acetylmuramic acid 6-phosphate (R12755, EC 2.7.1.170). Catalysed by anhydro-N-acetylmuramic acid kinase: anmK (EnteroDNA1_00332).
* UDP-glucose => UDP-glucuronate. UDP-glucose + H2O + 2 NAD+ <=> UDP-glucuronate + 2 NADH + 2 H+ (R00286, EC 1.1.1.22). Catalysed by UDPglucose 6-dehydrogenase: ugd (EnteroDNA1_01282).
* N-Acetyl-D-glucosamine => N-Acetyl-D-glucosamine 6-phosphate. ATP + N-Acetyl-D-glucosamine <=> ADP + N-Acetyl-D-glucosamine 6-phosphate (R01201, EC 2.7.1.59). Catalysed by N-acetylglucosamine kinase: nagK (EnteroDNA1_00154).
* alpha-D-Galactose => alpha-D-Galactose 1-phosphate. ATP + alpha-D-Galactose <=> ADP + alpha-D-Galactose 1-phosphate (R01092, EC 2.7.1.6). Catalysed by galactokinase: galK (EnteroDNA1_04042).
* UDP-glucose <=> UDP-alpha-D-galactose (R00291, EC 5.1.3.2). Catalysed by UDP-glucose 4-epimerase: galE_1 (EnteroDNA1_01284), galE_2 (EnteroDNA1_04044).
* UDP-N-acetyl-alpha-D-glucosamine <=> UDP-N-acetyl-D-mannosamine (R00420, EC 5.1.3.14). Catalysed by UDP-N-acetylglucosamine 2-epimerase (non-hydrolysing): wecB (EnteroDNA1_02613).
* N-Acetyl-D-mannosamine 6-phosphate <=> N-Acetyl-D-glucosamine 6-phosphate. N-Acetyl-D-glucosamine 6-phosphate <=> N-Acetyl-D-mannosamine 6-phosphate (R02087, EC 5.1.3.9). Catalysed by N-acylglucosamine-6-phosphate 2-epimerase: nanE (EnteroDNA1_01913).
* N-Acetyl-D-glucosamine 6-phosphate => D-Glucosamine 6-phosphate. N-Acetyl-D-glucosamine 6-phosphate + H2O <=> D-Glucosamine 6-phosphate + Acetate (R02059, EC 3.5.1.25). Catalysed by N-acetylglucosamine-6-phosphate deacetylase: nagA (EnteroDNA1_03983).
* N-Acetyl-D-glucosamine => N-Acetyl-D-glucosamine 6-phosphate. Protein N(pi)-phospho-L-histidine + N-Acetyl-D-glucosamine <=> Protein histidine + N-Acetyl-D-glucosamine 6-phosphate (R05199, EC 2.7.1.193). Catalysed by sugar PTS system EIIA component: crr (EnteroDNA1_01564); N-acetylglucosamine PTS system EIICBA or EIICB component: ptsG_5 (EnteroDNA1_03985).
* Chitobiose => N-Acetyl-D-glucosamine. Chitobiose + H2O <=> 2 N-Acetyl-D-glucosamine (R00022, EC 3.2.1.52). Catalysed by beta-N-acetylhexosaminidase: nagZ (EnteroDNA1_00142).
* N-Acetylmuramic acid 6-phosphate <=> N-Acetyl-D-glucosamine 6-phosphate. (R)-Lactate + N-Acetyl-D-glucosamine 6-phosphate <=> N-Acetylmuramic acid 6-phosphate + H2O (R08555, EC 4.2.1.126). Catalysed by N-acetylmuramic acid 6-phosphate etherase: murQ_1 (EnteroDNA1_01219), murQ_2 (EnteroDNA1_01684).
* N-Acetylmuramate => N-Acetylmuramic acid 6-phosphate. N-Acetylmuramate + Protein N(pi)-phospho-L-histidine <=> N-Acetylmuramic acid 6-phosphate + Protein histidine (R08559, EC 2.7.1.192). Catalysed by sugar PTS system EIIA component: crr.
* alpha-D-Glucose 6-phosphate <=> beta-D-Fructose 6-phosphate (R02740, EC 5.3.1.9). Catalysed by glucose-6-phosphate isomerase: pgi (EnteroDNA1_03019).
* alpha-D-Glucose 6-phosphate <=> D-Fructose 6-phosphate (R13199, EC 5.3.1.9). Catalysed by glucose-6-phosphate isomerase: pgi.
* D-Glucose 1-phosphate <=> ADP-glucose. ATP + D-Glucose 1-phosphate <=> Diphosphate + ADP-glucose (R00948, EC 2.7.7.27). Catalysed by glucose-1-phosphate adenylyltransferase: glgC (EnteroDNA1_02471).
* D-Mannose => D-Mannose 6-phosphate. Protein N(pi)-phospho-L-histidine + D-Mannose <=> Protein histidine + D-Mannose 6-phosphate (R02630, EC 2.7.1.191). Catalysed by mannose PTS system EIIAB component: manX (EnteroDNA1_01057); mannose PTS system EIIC component: manY (EnteroDNA1_01058); mannose PTS system EIID component: manZ (EnteroDNA1_01059).
* D-Glucose => alpha-D-Glucose 6-phosphate. Protein N(pi)-phospho-L-histidine + D-Glucose <=> Protein histidine + alpha-D-Glucose 6-phosphate (R02738, EC 2.7.1.199). Catalysed by sugar PTS system EIIA component: crr; glucose PTS system EIICB or EIICBA component: ptsG_1 (EnteroDNA1_00137); maltose/glucose PTS system EIICB component: malX (EnteroDNA1_00351), ptsG_2 (EnteroDNA1_01652); glucose PTS system EIICBA or EIICB component: ptsG_4 (EnteroDNA1_03816).

[Modules complete in this genome]
* UDP-Glc biosynthesis, Glc => UDP-Glc (M00549)
* UDP-Gal biosynthesis, Gal => UDP-Gal (M00554)
* UDP-GlcNAc biosynthesis, prokaryotes, Fru-6P => UDP-GlcNAc (M00909)
* UDP-MurNAc biosynthesis, Fru-6P => UDP-MurNAc (M00995)
* UDP-GlcA/GalA biosynthesis, UDP-Glc => UDP-GlcA => UDP-GalA (M00999)
* GDP-Man biosynthesis, Fru-6P => GDP-Man (M01000)
